Thiamine metabolism in Latilactobacillus curvatus
Subsystem of Latilactobacillus_curvatus_ELA204033__testmultiplegenomes.RAST.fbamodel (TheMEMOLab/SalmonMicrobialGenomeAtlas_SMGA), a genome-scale metabolic model of Latilactobacillus curvatus. It holds 5 reactions and 5 genes.
The model file names no subsystems; reactions are grouped by the subsystem or pathway that their identifiers have in BiGG, VMH, KEGG or MetaCyc, so a group may be only a fragment of its pathway.

reaction | equation | compartment | EC | gene rule | PMID
ATP:4-amino-5-hydroxymethyl-2-methylpyrimidine 5-phosphotransferase | ATP + Toxopyrimidine → ADP + H+ + 4-Amino-5-phosphomethyl-2-methylpyrimidine | cytosol_0 | 2.7.1.49 | (Latilactobacillus_curvatus_ELA204033__testmultiplegenomes.RAST.CDS.247 or Latilactobacillus_curvatus_ELA204033__testmultiplegenomes.RAST.CDS.182 or Latilactobacillus_curvatus_ELA204033__testmultiplegenomes.RAST.CDS.1011) or Latilactobacillus_curvatus_ELA204033__testmultiplegenomes.RAST.CDS.247 | -
ATP:4-amino-2-methyl-5-phosphomethylpyrimidine phosphotransferase | ATP + H+ + 4-Amino-5-phosphomethyl-2-methylpyrimidine → ADP + 4-Amino-2-methyl-5-diphosphomethylpyrimidine | cytosol_0 | 2.7.4.7 | Latilactobacillus_curvatus_ELA204033__testmultiplegenomes.RAST.CDS.1011 or Latilactobacillus_curvatus_ELA204033__testmultiplegenomes.RAST.CDS.247 or Latilactobacillus_curvatus_ELA204033__testmultiplegenomes.RAST.CDS.182 | -
2 methyl 4 amino 5 hydroxymethylpyrimidine diphosphate 4 methyl 5 2 phosphoethyl thiazole 2 methyl 4 aminopyridine 5 methenyltransferase | 4-Methyl-5--2-phosphoethyl-thiazole + 4-Amino-2-methyl-5-diphosphomethylpyrimidine → PPi + Thiamine phosphate | cytosol_0 | 2.5.1.3 | Latilactobacillus_curvatus_ELA204033__testmultiplegenomes.RAST.CDS.1009 | -
thiamine phosphate diphosphorylase | 2 H+ + 4-Amino-2-methyl-5-diphosphomethylpyrimidine + 2-(2-Carboxy-4-methylthiazol-5-yl)ethyl phosphate → CO2 + PPi + Thiamine phosphate | cytosol_0 | 2.5.1.3 | Latilactobacillus_curvatus_ELA204033__testmultiplegenomes.RAST.CDS.1009 | -
ATP thiamine diphosphotransferase | ATP + Thiamin → AMP + TPP + H+ | cytosol_0 | 2.7.6.2 | Latilactobacillus_curvatus_ELA204033__testmultiplegenomes.RAST.CDS.1505 | -